Metabolic pathways - Mucilaginibacter sp. cycad4 (part 6 of 7)
KEGG pathway muy01100
Organism: Mucilaginibacter sp. cycad4 (Prokaryotes > Bacteria > Bacteroidota > Mucilaginibacter)
Projected from a reference pathway through KEGG orthologs, so not all of it need apply to this organism.

## Further reactions
- alpha-D-Glucose <=> Dextrin. Dextrin + H2O <=> D-Glucose + Dextrin (R01791, EC 3.2.1.10). Catalysed by oligo-1,6-glucosidase: SNE26_21875.
- CTP <=> CMP. CTP + H2O <=> CMP + Diphosphate (R00515, EC 3.6.1.-). Catalysed by nucleoside triphosphate pyrophosphatase: SNE26_13360.
- CMP <=> Cytidine. CMP + H2O <=> Cytidine + Orthophosphate (R00511, EC 3.1.3.5). Catalysed by 5'-nucleotidase: SNE26_08540; 5'/3'-nucleotidase: surE.
- Cytidine <=> Uridine. Cytidine + H2O <=> Uridine + Ammonia (R01878, EC 3.5.4.5). Catalysed by cytidine deaminase: SNE26_19810.
- Cytidine <=> Cytosine. Cytidine + Orthophosphate <=> Cytosine + alpha-D-Ribose 1-phosphate (R02296, EC 2.4.2.2). Catalysed by purine/pyrimidine-nucleoside phosphorylase: SNE26_04710.
- CMP <=> Cytidine. ATP + Cytidine <=> ADP + CMP (R00513, EC 2.7.1.48). Catalysed by uridine kinase: SNE26_14200.
- CMP <=> Cytidine. UTP + Cytidine <=> UDP + CMP (R00516). Catalysed by uridine kinase: SNE26_14200.
- CMP <=> Cytidine. GTP + Cytidine <=> GDP + CMP (R00517, EC 2.7.1.48). Catalysed by uridine kinase: SNE26_14200.
- CMP <=> Cytidine. dATP + Cytidine <=> dADP + CMP (R01548). Catalysed by uridine kinase: SNE26_14200.
- CMP <=> Cytidine. dGTP + Cytidine <=> dGDP + CMP (R02091). Catalysed by uridine kinase: SNE26_14200.
- CMP <=> Cytidine. dCTP + Cytidine <=> dCDP + CMP (R02371). Catalysed by uridine kinase: SNE26_14200.
- CMP <=> Cytidine. dUTP + Cytidine <=> dUDP + CMP (R02372). Catalysed by uridine kinase: SNE26_14200.
- CDP <=> CMP. ATP + CMP <=> ADP + CDP (R00512, EC 2.7.4.25). Catalysed by CMP/dCMP kinase: cmk (SNE26_00935).
- dCTP <=> dUTP. dCTP + H2O <=> dUTP + Ammonia (R02325, EC 3.5.4.13). Catalysed by dCTP deaminase: dcd (SNE26_25915).
- dUMP <=> dCMP. dCMP + H2O <=> dUMP + Ammonia (R01663, EC 3.5.4.12). Catalysed by dCMP deaminase: SNE26_00930.
- L-Serine <=> Dehydroalanine. L-Serine <=> Dehydroalanine + H2O (R00590, EC 4.3.1.17). Catalysed by L-serine dehydratase: SNE26_25885.
- L-Serine <=> L-Cysteine. L-Serine + Hydrogen sulfide <=> L-Cysteine + H2O (R00891, EC 4.2.1.22). Catalysed by cystathionine beta-synthase: SNE26_13085.
- L-Serine <=> 5,10-Methylenetetrahydromethanopterin. L-Serine + 5,6,7,8-Tetrahydromethanopterin <=> 5,10-Methylenetetrahydromethanopterin + Glycine + H2O (R09099, EC 2.1.2.1). Catalysed by glycine hydroxymethyltransferase: glyA.
- Chitobiose <=> N-Acetyl-D-glucosamine. Chitobiose + H2O <=> 2 N-Acetyl-D-glucosamine (R00022, EC 3.2.1.52). Catalysed by beta-N-acetylhexosaminidase: SNE26_27065; hexosaminidase: SNE26_05830, SNE26_08615, SNE26_09505, SNE26_12270, SNE26_12295, SNE26_15965, SNE26_16015, SNE26_26005, SNE26_26210.
- Uroporphyrinogen I <=> Coproporphyrinogen I. Uroporphyrinogen I <=> Coproporphyrinogen I + 4 CO2 (R04972, EC 4.1.1.37). Catalysed by uroporphyrinogen decarboxylase: hemE.
- Protoporphyrin <=> Magnesium protoporphyrin. ATP + Protoporphyrin + Magnesium cation + H2O <=> ADP + Orthophosphate + Magnesium protoporphyrin + 2 H+ (R03877, EC 6.6.1.1). Catalysed by magnesium chelatase subunit I: SNE26_19715.
- Heme <=> Heme O. Heme + H2O + trans,trans-Farnesyl diphosphate <=> Heme O + Diphosphate (R07411, EC 2.5.1.141). Catalysed by heme o synthase: cyoE (SNE26_19155).
- Heme O <=> Heme A. Heme O + H2O + 2 Acceptor <=> Heme A + 2 Reduced acceptor (R07412, EC 1.17.99.9). Catalysed by heme a synthase: SNE26_19160.
- Hydroxyproline <=> L-1-Pyrroline-3-hydroxy-5-carboxylate. Hydroxyproline + NAD+ <=> L-1-Pyrroline-3-hydroxy-5-carboxylate + NADH + H+ (R03291, EC 1.5.1.2). Catalysed by pyrroline-5-carboxylate reductase: proC.
- Hydroxyproline <=> L-1-Pyrroline-3-hydroxy-5-carboxylate. Hydroxyproline + NADP+ <=> L-1-Pyrroline-3-hydroxy-5-carboxylate + NADPH + H+ (R03293, EC 1.5.1.2). Catalysed by pyrroline-5-carboxylate reductase: proC.
- alpha-D-Ribose 1-phosphate <=> D-Ribose 5-phosphate (R01057, EC 5.4.2.2). Catalysed by phosphoglucomutase: SNE26_07035.
- UMP <=> UTP. UTP + H2O <=> UMP + Diphosphate (R00662, EC 3.6.1.-). Catalysed by nucleoside triphosphate pyrophosphatase: SNE26_13360.
- UMP <=> Uridine. UMP + H2O <=> Uridine + Orthophosphate (R00963, EC 3.1.3.5). Catalysed by 5'-nucleotidase: SNE26_08540; 5'/3'-nucleotidase: surE.
- UMP <=> Uracil. UMP + Diphosphate <=> Uracil + 5-Phospho-alpha-D-ribose 1-diphosphate (R00966, EC 2.4.2.9). Catalysed by uracil phosphoribosyltransferase: upp (SNE26_27260); pyrimidine operon attenuation protein / uracil phosphoribosyltransferase: pyrR (SNE26_01905), SNE26_29220.
- UMP <=> Uridine. UTP + Uridine <=> UDP + UMP (R00967). Catalysed by uridine kinase: SNE26_14200.
- UMP <=> Uridine. GTP + Uridine <=> GDP + UMP (R00968, EC 2.7.1.48). Catalysed by uridine kinase: SNE26_14200.
- UMP <=> Uridine. ITP + Uridine <=> IDP + UMP (R00970). Catalysed by uridine kinase: SNE26_14200.
- UMP <=> Uridine. dGTP + Uridine <=> dGDP + UMP (R01880). Catalysed by uridine kinase: SNE26_14200.
- UMP <=> Uridine. dTTP + Uridine <=> dTDP + UMP (R02097). Catalysed by uridine kinase: SNE26_14200.
- UMP <=> Uridine. dCTP + Uridine <=> dCDP + UMP (R02327). Catalysed by uridine kinase: SNE26_14200.
- UMP <=> Uridine. dUTP + Uridine <=> dUDP + UMP (R02332). Catalysed by uridine kinase: SNE26_14200.
- Thiamin diphosphate <=> Thiamin monophosphate. Thiamin diphosphate + H2O <=> Thiamin monophosphate + Orthophosphate (R00615, EC 3.6.1.-). Catalysed by ribosome biogenesis GTPase / thiamine phosphate phosphatase: rsgA.
- Thiamin diphosphate <=> Thiamin triphosphate. Thiamin diphosphate + ADP <=> Thiamin triphosphate + AMP (R11319, EC 2.7.4.3). Catalysed by adenylate kinase: SNE26_02210, SNE26_18970.
- 1-Phosphatidyl-D-myo-inositol <=> Inositol 1-phosphate. 1-Phosphatidyl-D-myo-inositol + H2O <=> Inositol 1-phosphate + 1,2-Diacyl-sn-glycerol (R03332, EC 3.1.4.3). Catalysed by phospholipase C: SNE26_28495.
- Inositol 1-phosphate <=> myo-Inositol. Inositol 1-phosphate + H2O <=> myo-Inositol + Orthophosphate (R01185, EC 3.1.3.25). Catalysed by myo-inositol-1(or 4)-monophosphatase: SNE26_11080.
- Menaquinone <=> Menaquinol. Menaquinone + H+ + NADH <=> Menaquinol + NAD+ (R02964, EC 1.6.5.2). Catalysed by NAD(P)H dehydrogenase (quinone): SNE26_17825.
- 2-Polyprenyl-6-methoxy-1,4-benzoquinone <=> 2-Polyprenyl-3-methyl-6-methoxy-1,4-benzoquinone. 2-Polyprenyl-6-methoxy-1,4-benzoquinone + S-Adenosyl-L-methionine <=> 2-Polyprenyl-3-methyl-6-methoxy-1,4-benzoquinone + S-Adenosyl-L-homocysteine (R08774). Catalysed by demethylmenaquinone methyltransferase / 2-methoxy-6-polyprenyl-1,4-benzoquinol methylase: ubiE.
- Links Ubiquinol and Ubiquinone. 2 Ubiquinol + Oxygen + 4 H+ <=> 2 Ubiquinone + 2 H2O + 4 H+ (R11325, EC 7.1.1.7). Catalysed by cytochrome bd ubiquinol oxidase subunit I: SNE26_07530; cytochrome bd ubiquinol oxidase subunit II: SNE26_07525.
- meso-2,6-Diaminoheptanedioate <=> UDP-N-acetylmuramoyl-L-alanyl-gamma-D-glutamyl-meso-2,6-diaminopimelate. ATP + UDP-N-acetylmuramoyl-L-alanyl-D-glutamate + meso-2,6-Diaminoheptanedioate <=> ADP + Orthophosphate + UDP-N-acetylmuramoyl-L-alanyl-gamma-D-glutamyl-meso-2,6-diaminopimelate (R02788, EC 6.3.2.13). Catalysed by UDP-N-acetylmuramoyl-L-alanyl-D-glutamate--2,6-diaminopimelate ligase: SNE26_18875.
- UDP-N-acetylmuramoyl-L-alanyl-gamma-D-glutamyl-meso-2,6-diaminopimelate <=> UDP-N-acetylmuramoyl-L-alanyl-D-glutamyl-6-carboxy-L-lysyl-D-alanyl-D-alanine. ATP + UDP-N-acetylmuramoyl-L-alanyl-gamma-D-glutamyl-meso-2,6-diaminopimelate + D-Alanyl-D-alanine <=> ADP + Orthophosphate + UDP-N-acetylmuramoyl-L-alanyl-D-glutamyl-6-carboxy-L-lysyl-D-alanyl-D-alanine (R04617, EC 6.3.2.10). Catalysed by Alr-MurF fusion protein: SNE26_03005; UDP-N-acetylmuramoyl-tripeptide--D-alanyl-D-alanine ligase: murF (SNE26_25395).
- UDP-N-acetylmuramoyl-L-alanyl-D-glutamyl-6-carboxy-L-lysyl-D-alanyl-D-alanine <=> Undecaprenyl-diphospho-N-acetylmuramoyl-L-alanyl-D-glutamyl-meso-2,6-diaminopimeloyl-D-alanyl-D-alanine. UDP-N-acetylmuramoyl-L-alanyl-D-glutamyl-6-carboxy-L-lysyl-D-alanyl-D-alanine + di-trans,poly-cis-Undecaprenyl phosphate <=> UMP + Undecaprenyl-diphospho-N-acetylmuramoyl-L-alanyl-D-glutamyl-meso-2,6-diaminopimeloyl-D-alanyl-D-alanine (R05630, EC 2.7.8.13). Catalysed by phospho-N-acetylmuramoyl-pentapeptide-transferase: mraY (SNE26_18870).
- Undecaprenyl-diphospho-N-acetylmuramoyl-L-alanyl-D-glutamyl-meso-2,6-diaminopimeloyl-D-alanyl-D-alanine <=> Undecaprenyl-diphospho-N-acetylmuramoyl-(N-acetylglucosamine)-L-alanyl-D-glutamyl-meso-2,6-diaminopimeloyl-D-alanyl-D-alanine. Undecaprenyl-diphospho-N-acetylmuramoyl-L-alanyl-D-glutamyl-meso-2,6-diaminopimeloyl-D-alanyl-D-alanine + UDP-N-acetyl-alpha-D-glucosamine <=> Undecaprenyl-diphospho-N-acetylmuramoyl-(N-acetylglucosamine)-L-alanyl-D-glutamyl-meso-2,6-diaminopimeloyl-D-alanyl-D-alanine + UDP (R05032, EC 2.4.1.227). Catalysed by UDP-N-acetylglucosamine--N-acetylmuramyl-(pentapeptide) pyrophosphoryl-undecaprenol N-acetylglucosamine transferase: murG (SNE26_18855).
- Sucrose <=> D-Glucose + D-Fructose. Sucrose + H2O <=> D-Fructose + D-Glucose (R00801, EC 3.2.1.10, 3.2.1.20). Catalysed by oligo-1,6-glucosidase: SNE26_21875; alpha-glucosidase: SNE26_02715, SNE26_02900, SNE26_06670, SNE26_06840, SNE26_15050, SNE26_17225, SNE26_28865.
- alpha,alpha-Trehalose <=> D-Glucose. alpha,alpha-Trehalose + H2O <=> 2 D-Glucose (R00010, EC 3.2.1.28). Catalysed by alpha,alpha-trehalase: treA (SNE26_07090).
- UDP-glucose <=> alpha,alpha'-Trehalose 6-phosphate. UDP-glucose + alpha-D-Glucose 6-phosphate <=> UDP + alpha,alpha'-Trehalose 6-phosphate (R02737, EC 2.4.1.15). Catalysed by trehalose 6-phosphate synthase/phosphatase: SNE26_08880.
- alpha,alpha'-Trehalose 6-phosphate <=> alpha,alpha-Trehalose. alpha,alpha'-Trehalose 6-phosphate + H2O <=> alpha,alpha-Trehalose + Orthophosphate (R02778, EC 3.1.3.12). Catalysed by trehalose 6-phosphate synthase/phosphatase: SNE26_08880.
- Cellobiose <=> D-Glucose. Cellobiose + H2O <=> 2 D-Glucose (R00306, EC 3.2.1.21). Catalysed by beta-glucosidase: bglX, SNE26_04270, SNE26_05800, SNE26_06870, SNE26_09195, SNE26_09560, SNE26_15955, SNE26_17715, SNE26_21630, SNE26_21635, SNE26_26955; beta-glucosidase: SNE26_10500.
- Cellulose <=> Cellodextrin. Cellulose + H2O <=> Cellulose + Cellodextrin (R11307, EC 3.2.1.4). Catalysed by endoglucanase: SNE26_06860, SNE26_08075, SNE26_08100, SNE26_08430, SNE26_10715, SNE26_17640, SNE26_17645, SNE26_17670, SNE26_20535, SNE26_23410.
- Cellodextrin <=> Cellobiose. Cellodextrin + (n-2) H2O <=> (n-2) D-Glucose + Cellobiose (R02887, EC 3.2.1.21). Catalysed by beta-glucosidase: bglX, SNE26_04270, SNE26_05800, SNE26_06870, SNE26_09195, SNE26_09560, SNE26_15955, SNE26_17715, SNE26_21630, SNE26_21635, SNE26_26955; beta-glucosidase: SNE26_10500.
- Cellodextrin <=> Cellobiose (R11308, EC 3.2.1.4). Catalysed by endoglucanase: SNE26_06860, SNE26_08075, SNE26_08100, SNE26_08430, SNE26_10715, SNE26_17640, SNE26_17645, SNE26_17670, SNE26_20535, SNE26_23410.
- beta-D-Glucoside <=> D-Glucose. beta-D-Glucoside + H2O <=> D-Glucose + ROH (R03527, EC 3.2.1.21). Catalysed by beta-glucosidase: bglX, SNE26_04270, SNE26_05800, SNE26_06870, SNE26_09195, SNE26_09560, SNE26_15955, SNE26_17715, SNE26_21630, SNE26_21635, SNE26_26955; beta-glucosidase: SNE26_10500.
- 3-Dehydro-L-gulonate <=> (4R,5S)-4,5,6-Trihydroxy-2,3-dioxohexanoate. 3-Dehydro-L-gulonate + NAD+ <=> (4R,5S)-4,5,6-Trihydroxy-2,3-dioxohexanoate + NADH + H+ (R02637, EC 1.1.1.130). Catalysed by 3-dehydro-L-gulonate 2-dehydrogenase: yiaK (SNE26_18145).
- 3-Dehydro-L-gulonate <=> (4R,5S)-4,5,6-Trihydroxy-2,3-dioxohexanoate. 3-Dehydro-L-gulonate + NADP+ <=> (4R,5S)-4,5,6-Trihydroxy-2,3-dioxohexanoate + NADPH + H+ (R02639, EC 1.1.1.130). Catalysed by 3-dehydro-L-gulonate 2-dehydrogenase: yiaK.
- L-Arabinonate <=> 2-Dehydro-3-deoxy-L-arabinonate. L-Arabinonate <=> 2-Dehydro-3-deoxy-L-arabinonate + H2O (R02522, EC 4.2.1.25). Catalysed by L-arabonate dehydrase: SNE26_09535, SNE26_21410.
- L-Arabinose <=> L-Ribulose (R01761, EC 5.3.1.4). Catalysed by L-arabinose isomerase: araA (SNE26_18065).
- O-Succinyl-L-homoserine <=> 2-Oxobutanoate. O-Succinyl-L-homoserine + H2O <=> 2-Oxobutanoate + Succinate + Ammonia (R00999, EC 2.5.1.48). Catalysed by cystathionine gamma-synthase: SNE26_08915.
- O-Succinyl-L-homoserine <=> L-Homocysteine. O-Succinyl-L-homoserine + Hydrogen sulfide <=> L-Homocysteine + Succinate (R01288, EC 2.5.1.48). Catalysed by cystathionine gamma-synthase: SNE26_08915.
- (Indol-3-yl)acetamide <=> Indole-3-acetate. (Indol-3-yl)acetamide + H2O <=> Indole-3-acetate + Ammonia (R03096, EC 3.5.1.4). Catalysed by amidase: SNE26_01515.
- L-Formylkynurenine <=> Formylanthranilate. L-Formylkynurenine + H2O <=> Formylanthranilate + L-Alanine (R03936, EC 3.7.1.3). Catalysed by kynureninase: kynU.
- Anthranilate <=> L-Kynurenine. L-Kynurenine + H2O <=> Anthranilate + L-Alanine (R00987, EC 3.7.1.3). Catalysed by kynureninase: kynU.
- 3-Hydroxyanthranilate <=> Cinnavalininate. 2 3-Hydroxyanthranilate + 4 Oxygen <=> Cinnavalininate + 2 Superoxide + 2 Hydrogen peroxide + 2 H+ (R02670, EC 1.11.1.21, 1.11.1.6). Catalysed by catalase: SNE26_26635; catalase-peroxidase: katG.
- Nicotinate D-ribonucleotide <=> Nicotinate D-ribonucleoside. Nicotinate D-ribonucleotide + H2O <=> Nicotinate D-ribonucleoside + Orthophosphate (R03346, EC 3.1.3.5). Catalysed by 5'-nucleotidase: SNE26_08540; 5'/3'-nucleotidase: surE.
- Nicotinate D-ribonucleoside <=> Nicotinate. Nicotinate D-ribonucleoside + Orthophosphate <=> Nicotinate + alpha-D-Ribose 1-phosphate + H+ (R02295, EC 2.4.2.1). Catalysed by purine-nucleoside phosphorylase: SNE26_29105.
- NAD+ <=> NADP+. ATP + NAD+ <=> ADP + NADP+ (R00104, EC 2.7.1.23). Catalysed by NAD+ kinase: SNE26_00810.
- NAD+ <=> Nicotinamide. NAD+ + Histone N6-acetyl-L-lysine + H2O <=> Nicotinamide + Histone-L-lysine + O-Acetyl-ADP-ribose + H+ (R10633, EC 2.3.1.286). Catalysed by NAD-dependent protein deacetylase/lipoamidase: SNE26_08740.
- NAD+ <=> Nicotinamide. NAD+ + Protein N6-acetyl-L-lysine + H2O <=> Nicotinamide + Protein lysine + O-Acetyl-ADP-ribose + H+ (R10634, EC 2.3.1.286). Catalysed by NAD-dependent protein deacetylase/lipoamidase: SNE26_08740.
- dGDP <=> dGTP. dGTP + Pyruvate <=> dGDP + Phosphoenolpyruvate (R01858, EC 2.7.1.40). Catalysed by pyruvate kinase: pyk.
- dGDP <=> dGMP. ATP + dGMP <=> ADP + dGDP (R02090, EC 2.7.4.8). Catalysed by guanylate kinase: gmk.
- dCDP <=> dCMP. ATP + dCMP <=> ADP + dCDP (R01665, EC 2.7.4.25). Catalysed by CMP/dCMP kinase: cmk.
- 4-Methyl-2-oxopentanoate <=> L-Leucine. L-Leucine + H2O + NAD+ <=> 4-Methyl-2-oxopentanoate + Ammonia + NADH + H+ (R01088, EC 1.4.1.9). Catalysed by leucine dehydrogenase: SNE26_01290.
- Links Enzyme N6-(lipoyl)lysine + 4-Methyl-2-oxopentanoate and [Dihydrolipoyllysine-residue (2-methylpropanoyl)transferase] S-(3-methylbutanoyl)dihydrolipoyllysine. 4-Methyl-2-oxopentanoate + Enzyme N6-(lipoyl)lysine <=> [Dihydrolipoyllysine-residue (2-methylpropanoyl)transferase] S-(3-methylbutanoyl)dihydrolipoyllysine + CO2 (R01702, EC 1.2.4.4). Catalysed by 2-oxoisovalerate dehydrogenase E1 component: SNE26_25620.
- 1,4-beta-D-Mannan <=> D-Mannose. 1,4-beta-D-Mannan + (n-1) H2O <=> n D-Mannose (R01332, EC 3.2.1.78). Catalysed by mannan endo-1,4-beta-mannosidase: SNE26_07790, SNE26_16370.
- L-Alanine <=> Pyruvate. L-Alanine + NAD+ + H2O <=> Pyruvate + Ammonia + NADH + H+ (R00396, EC 1.4.1.1). Catalysed by alanine dehydrogenase: SNE26_25140.
- L-Alanine <=> D-Alanine (R00401, EC 5.1.1.1). Catalysed by Alr-MurF fusion protein: SNE26_03005.
- 2,3-Dihydroxytoluene <=> 2-Hydroxy-6-keto-2,4-heptadienoate. 2,3-Dihydroxytoluene + Oxygen <=> 2-Hydroxy-6-keto-2,4-heptadienoate (R04089, EC 1.13.11.2). Catalysed by catechol 2,3-dioxygenase: SNE26_00760.
- L-Citrulline <=> L-Arginine. L-Arginine + H2O <=> L-Citrulline + Ammonia (R00552, EC 3.5.3.6). Catalysed by arginine deiminase: SNE26_06010.
- 4-Guanidinobutanamide <=> 4-Guanidinobutanoate. 4-Guanidinobutanamide + H2O <=> 4-Guanidinobutanoate + Ammonia (R03180, EC 3.5.1.4). Catalysed by amidase: SNE26_01515.
- Indole <=> L-Tryptophan. L-Serine + Indole <=> L-Tryptophan + H2O (R00674, EC 4.2.1.20). Catalysed by tryptophan synthase alpha chain: trpA; tryptophan synthase beta chain: trpB.
- Pyridoxal phosphate <=> Pyridoxamine phosphate. Pyridoxamine phosphate + H2O + Oxygen <=> Pyridoxal phosphate + Ammonia + Hydrogen peroxide (R00277, EC 1.4.3.5). Catalysed by pyridoxamine 5'-phosphate oxidase: pdxH.
- Pyridoxamine phosphate <=> Pyridoxamine. ATP + Pyridoxamine <=> ADP + Pyridoxamine phosphate (R02493, EC 2.7.1.35). Catalysed by pyridoxine kinase: SNE26_03135.
- D-Gluconic acid <=> D-Glucono-1,5-lactone. D-Glucono-1,5-lactone + H2O <=> D-Gluconic acid (R01519, EC 3.1.1.17). Catalysed by gluconolactonase: SNE26_06360.
- D-Glucono-1,5-lactone <=> beta-D-Glucose. beta-D-Glucose + NAD+ <=> D-Glucono-1,5-lactone + NADH + H+ (R01520, EC 1.1.1.47). Catalysed by glucose 1-dehydrogenase: SNE26_08890.
- D-Glucono-1,5-lactone <=> beta-D-Glucose. beta-D-Glucose + NADP+ <=> D-Glucono-1,5-lactone + NADPH + H+ (R01521, EC 1.1.1.47). Catalysed by glucose 1-dehydrogenase: SNE26_08890.
- D-Glucono-1,5-lactone <=> D-Glucose. D-Glucose + Ubiquinone <=> D-Glucono-1,5-lactone + Ubiquinol (R06620, EC 1.1.5.2). Catalysed by quinoprotein glucose dehydrogenase: SNE26_09125, SNE26_11850.
- D-Gluconic acid <=> 6-Phospho-D-gluconate. ATP + D-Gluconic acid <=> ADP + 6-Phospho-D-gluconate (R01737, EC 2.7.1.12). Catalysed by gluconokinase: SNE26_16070.
- Tryptamine <=> Indole-3-acetaldehyde. Tryptamine + H2O + Oxygen <=> Indole-3-acetaldehyde + Ammonia + Hydrogen peroxide (R02173, EC 1.4.3.4). Catalysed by monoamine oxidase: SNE26_05505, SNE26_05860.
- Androsta-1,4-diene-3,17-dione <=> 9alpha-Hydroxyandrosta-1,4-diene-3,17-dione. Androsta-1,4-diene-3,17-dione + 2 Reduced ferredoxin + 2 H+ + Oxygen <=> 9alpha-Hydroxyandrosta-1,4-diene-3,17-dione + 2 Oxidized ferredoxin + H2O (R09860, EC 1.14.15.30). Catalysed by 3-ketosteroid 9alpha-monooxygenase subunit B: SNE26_26610.
- Thymine <=> Thymidine. Thymidine + Orthophosphate <=> Thymine + 2-Deoxy-D-ribose 1-phosphate (R01570, EC 2.4.2.2). Catalysed by purine/pyrimidine-nucleoside phosphorylase: SNE26_04710.
- Thymidine <=> dTMP. ATP + Thymidine <=> ADP + dTMP (R01567, EC 2.7.1.21). Catalysed by thymidine kinase: SNE26_18205.
- dTTP <=> dTMP. dTTP + H2O <=> dTMP + Diphosphate (R11323, EC 3.6.1.-). Catalysed by nucleoside triphosphate pyrophosphatase: SNE26_13360.
- Thymidine <=> dTMP. dTMP + H2O <=> Thymidine + Orthophosphate (R01569, EC 3.1.3.5). Catalysed by 5'-nucleotidase: SNE26_08540; 5'/3'-nucleotidase: surE.
- 7,8-Diaminononanoate <=> 8-Amino-7-(carboxyamino)nonanoate. 7,8-Diaminononanoate + CO2 <=> 8-Amino-7-(carboxyamino)nonanoate (R12933, EC 6.3.3.3). Catalysed by dethiobiotin synthetase: bioD.
- 3-Hydroxypimeloyl-CoA <=> 3-Oxopimeloyl-CoA. 3-Hydroxypimeloyl-CoA + NAD+ <=> 3-Oxopimeloyl-CoA + NADH + H+ (R05305, EC 1.1.1.35). Catalysed by 3-hydroxyacyl-CoA dehydrogenase: SNE26_14365.
- 3-Oxopimeloyl-CoA <=> Glutaryl-CoA. 3-Oxopimeloyl-CoA + CoA <=> Glutaryl-CoA + Acetyl-CoA (R05586, EC 2.3.1.16). Catalysed by acetyl-CoA acyltransferase: SNE26_14360.
- Biotin <=> Biotinyl-5'-AMP. ATP + Biotin <=> Diphosphate + Biotinyl-5'-AMP (R01074, EC 6.3.4.15). Catalysed by BirA family transcriptional regulator, biotin operon repressor / biotin---[acetyl-CoA-carboxylase] ligase: SNE26_25305.
- Biotinyl-5'-AMP <=> Holo-[carboxylase]. Biotinyl-5'-AMP + Apo-[carboxylase] <=> AMP + Holo-[carboxylase] (R05145, EC 6.3.4.15). Catalysed by BirA family transcriptional regulator, biotin operon repressor / biotin---[acetyl-CoA-carboxylase] ligase: SNE26_25305.
- HCO3- <=> CO2. HCO3- + H+ <=> CO2 + H2O (R10092, EC 4.2.1.1). Catalysed by carbonic anhydrase: SNE26_24505, SNE26_24525, can (SNE26_28910), can (SNE26_28920).
- Starch <=> Dextrin. Starch <=> Dextrin + Maltose (R02112, EC 3.2.1.1). Catalysed by alpha-amylase: SNE26_21430, SNE26_25100.
- Maltodextrin <=> Maltose. Maltodextrin + H2O <=> Maltose (R11262, EC 3.2.1.1). Catalysed by alpha-amylase: SNE26_21430, SNE26_25100.
- Maltose <=> D-Glucose. Maltose + H2O <=> 2 D-Glucose (R00028, EC 3.2.1.20). Catalysed by alpha-glucosidase: SNE26_02715, SNE26_02900, SNE26_06670, SNE26_06840, SNE26_15050, SNE26_17225, SNE26_28865.
- Maltose <=> D-Glucose. Maltose + Orthophosphate <=> D-Glucose + beta-D-Glucose 1-phosphate (R01555, EC 2.4.1.8). Catalysed by maltose phosphorylase: SNE26_15065.
- Tetrahydrobiopterin <=> 4a-Hydroxytetrahydrobiopterin. L-Phenylalanine + Tetrahydrobiopterin + Oxygen <=> L-Tyrosine + 4a-Hydroxytetrahydrobiopterin (R07211, EC 1.14.16.1). Catalysed by phenylalanine-4-hydroxylase: SNE26_16550.
- Tetrahydrobiopterin <=> 7,8-Dihydrobiopterin. Tetrahydrobiopterin + NADP+ <=> 7,8-Dihydrobiopterin + NADPH + H+ (R11765, EC 1.5.1.3). Catalysed by dihydrofolate reductase: SNE26_04330.
- O-Acetyl-L-serine <=> S-Sulfo-L-cysteine. O-Acetyl-L-serine + Thiosulfate <=> S-Sulfo-L-cysteine + Acetate (R03132, EC 2.5.1.144). Catalysed by S-sulfo-L-cysteine synthase (O-acetyl-L-serine-dependent): cysM (SNE26_22930).
- Naringenin 7-O-beta-D-glucoside <=> Naringin. Naringin + H2O <=> Naringenin 7-O-beta-D-glucoside + beta-L-Rhamnose (R13064, EC 3.2.1.40). Catalysed by alpha-L-rhamnosidase: SNE26_01495, SNE26_02535, SNE26_09555, SNE26_11330, SNE26_15585, SNE26_15975, SNE26_24805.
- Naringenin <=> Naringenin 7-O-beta-D-glucoside. Naringenin 7-O-beta-D-glucoside + H2O <=> Naringenin + beta-D-Glucose (R13081, EC 3.2.1.21). Catalysed by beta-glucosidase: bglX, SNE26_04270, SNE26_05800, SNE26_06870, SNE26_09195, SNE26_09560, SNE26_15955, SNE26_17715, SNE26_21630, SNE26_21635, SNE26_26955; beta-glucosidase: SNE26_10500.
- Tyramine <=> 4-Hydroxyphenylacetaldehyde. Tyramine + H2O + Oxygen <=> 4-Hydroxyphenylacetaldehyde + Ammonia + Hydrogen peroxide (R02382, EC 1.4.3.4). Catalysed by monoamine oxidase: SNE26_05505, SNE26_05860.
- (S)-4-Hydroxymandelonitrile <=> Dhurrin. Dhurrin + H2O <=> (S)-4-Hydroxymandelonitrile + beta-D-Glucose (R10035, EC 3.2.1.21). Catalysed by beta-glucosidase: bglX, SNE26_04270, SNE26_05800, SNE26_06870, SNE26_09195, SNE26_09560, SNE26_15955, SNE26_17715, SNE26_21630, SNE26_21635, SNE26_26955; beta-glucosidase: SNE26_10500.
- N-Acylsphingosine <=> Glucosylceramide. Glucosylceramide + H2O <=> D-Glucose + N-Acylsphingosine (R01498, EC 3.2.1.45). Catalysed by glucosylceramidase: SNE26_01680, SNE26_23215, SNE26_23405.
- Reduced FMN <=> Prenylated FMNH2. Dimethylallyl phosphate + Reduced FMN <=> Prenylated FMNH2 + Orthophosphate (R11225, EC 2.5.1.129). Catalysed by flavin prenyltransferase: SNE26_07450.
- L-Ribulose 5-phosphate <=> L-Ribulose. ATP + L-Ribulose <=> ADP + L-Ribulose 5-phosphate (R02439, EC 2.7.1.16). Catalysed by L-ribulokinase: SNE26_18080.
- Molybdoenzyme molybdenum cofactor <=> Guanylyl molybdenum cofactor. Molybdoenzyme molybdenum cofactor + GTP <=> Guanylyl molybdenum cofactor + Diphosphate (R11581, EC 2.7.7.77). Catalysed by molybdenum cofactor guanylyltransferase: SNE26_04190.
- Molybdoenzyme molybdenum cofactor <=> Cytidylyl molybdenum cofactor. Molybdoenzyme molybdenum cofactor + CTP <=> Cytidylyl molybdenum cofactor + Diphosphate (R11582, EC 2.7.7.76). Catalysed by molybdenum cofactor cytidylyltransferase: SNE26_04170.
- Dopamine <=> 3,4-Dihydroxyphenylacetaldehyde. Dopamine + H2O + Oxygen <=> 3,4-Dihydroxyphenylacetaldehyde + Ammonia + Hydrogen peroxide (R04300, EC 1.4.3.4). Catalysed by monoamine oxidase: SNE26_05505, SNE26_05860.
- 3-Methoxytyramine <=> 3-Methoxy-4-hydroxyphenylacetaldehyde. 3-Methoxytyramine + H2O + Oxygen <=> 3-Methoxy-4-hydroxyphenylacetaldehyde + Hydrogen peroxide + Ammonia (R04890, EC 1.4.3.4). Catalysed by monoamine oxidase: SNE26_05505, SNE26_05860.
- Propanoate <=> Propanoyl-CoA. ATP + Propanoate + CoA <=> AMP + Diphosphate + Propanoyl-CoA (R00925, EC 6.2.1.1). Catalysed by acetyl-CoA synthetase: acs.
- D-Tagatose 6-phosphate <=> D-Tagatose 1,6-bisphosphate. D-Tagatose 6-phosphate + ATP <=> D-Tagatose 1,6-bisphosphate + ADP (R03236, EC 2.7.1.11). Catalysed by 6-phosphofructokinase 1: pfkA.
- D-Tagatose 6-phosphate <=> D-Tagatose 1,6-bisphosphate. CTP + D-Tagatose 6-phosphate <=> CDP + D-Tagatose 1,6-bisphosphate (R03237, EC 2.7.1.11). Catalysed by 6-phosphofructokinase 1: pfkA.
- D-Tagatose 6-phosphate <=> D-Tagatose 1,6-bisphosphate. UTP + D-Tagatose 6-phosphate <=> UDP + D-Tagatose 1,6-bisphosphate (R03238, EC 2.7.1.11). Catalysed by 6-phosphofructokinase 1: pfkA.
- D-Tagatose 6-phosphate <=> D-Tagatose 1,6-bisphosphate. ITP + D-Tagatose 6-phosphate <=> IDP + D-Tagatose 1,6-bisphosphate (R03239, EC 2.7.1.11). Catalysed by 6-phosphofructokinase 1: pfkA.
- myo-Inositol 4-phosphate <=> myo-Inositol. myo-Inositol 4-phosphate + H2O <=> myo-Inositol + Orthophosphate (R01186, EC 3.1.3.25). Catalysed by myo-inositol-1(or 4)-monophosphatase: SNE26_11080.
- Agmatine <=> N-Carbamoylputrescine. Agmatine + H2O <=> N-Carbamoylputrescine + Ammonia (R01416, EC 3.5.3.12). Catalysed by agmatine deiminase: SNE26_16565.
- N-Carbamoylputrescine <=> Putrescine. N-Carbamoylputrescine + H2O <=> Putrescine + CO2 + Ammonia (R01152, EC 3.5.1.53). Catalysed by N-carbamoylputrescine amidase: SNE26_16560, SNE26_24380.
- L-Noradrenaline <=> 3,4-Dihydroxymandelaldehyde. L-Noradrenaline + H2O + Oxygen <=> 3,4-Dihydroxymandelaldehyde + Ammonia + Hydrogen peroxide (R02532, EC 1.4.3.4). Catalysed by monoamine oxidase: SNE26_05505, SNE26_05860.
- 3,4-Dihydroxymandelaldehyde <=> L-Adrenaline. L-Adrenaline + H2O + Oxygen <=> 3,4-Dihydroxymandelaldehyde + Methylamine + Hydrogen peroxide (R02919, EC 1.4.3.4). Catalysed by monoamine oxidase: SNE26_05505, SNE26_05860.
- L-Metanephrine <=> 3-Methoxy-4-hydroxyphenylglycolaldehyde. L-Metanephrine + H2O + Oxygen <=> 3-Methoxy-4-hydroxyphenylglycolaldehyde + Hydrogen peroxide + Methylamine (R04894, EC 1.4.3.4). Catalysed by monoamine oxidase: SNE26_05505, SNE26_05860.
- 3,4-Dihydroxymandelaldehyde <=> 3,4-Dihydroxyphenylethyleneglycol. 3,4-Dihydroxyphenylethyleneglycol + NAD+ <=> 3,4-Dihydroxymandelaldehyde + NADH + H+ (R04880, EC 1.1.1.1). Catalysed by alcohol dehydrogenase, propanol-preferring: adhP.
- L-Normetanephrine <=> 3-Methoxy-4-hydroxyphenylglycolaldehyde. L-Normetanephrine + H2O + Oxygen <=> 3-Methoxy-4-hydroxyphenylglycolaldehyde + Ammonia + Hydrogen peroxide (R04893, EC 1.4.3.4). Catalysed by monoamine oxidase: SNE26_05505, SNE26_05860.
- Creatinine <=> Creatine. Creatinine + H2O <=> Creatine (R01884, EC 3.5.2.10). Catalysed by creatinine amidohydrolase: SNE26_02415.
- L-Glutamate 5-semialdehyde <=> L-Glutamate. L-Glutamate 5-semialdehyde + NAD+ + H2O <=> L-Glutamate + NADH + H+ (R00245, EC 1.2.1.88). Catalysed by 1-pyrroline-5-carboxylate dehydrogenase: pruA.
- 3'-Phosphoadenylyl sulfate <=> Adenylyl sulfate. 3'-Phosphoadenylyl sulfate + H2O <=> Adenylyl sulfate + Orthophosphate (R00508, EC 3.1.3.7). Catalysed by bifunctional oligoribonuclease and PAP phosphatase NrnA: SNE26_26705.
- D-Galactose <=> D-Tagatose (R13545, EC 5.3.1.4). Catalysed by L-arabinose isomerase: araA.
- Arabinan <=> L-Arabinose. Arabinan + H2O <=> Arabinan + L-Arabinose (R01762, EC 3.2.1.55). Catalysed by alpha-L-arabinofuranosidase: SNE26_05655, SNE26_18045.
- Lactose <=> alpha-D-Glucose + D-Galactose. Lactose + H2O <=> alpha-D-Glucose + D-Galactose (R01678, EC 3.2.1.23). Catalysed by beta-galactosidase: galA (SNE26_06865), SNE26_06875, SNE26_08135, SNE26_09175, SNE26_09475, SNE26_09855, SNE26_14230, SNE26_15380, SNE26_15535, galB (SNE26_15655), SNE26_17605, galA (SNE26_17610), galB (SNE26_27535).
- Raffinose <=> Sucrose. Raffinose + H2O <=> D-Galactose + Sucrose (R01103, EC 3.2.1.22). Catalysed by alpha-galactosidase: SNE26_02830, SNE26_09920, SNE26_15315, SNE26_16290, SNE26_17210, SNE26_18070.
- Melibiose <=> D-Glucose. Melibiose + H2O <=> D-Galactose + D-Glucose (R01101, EC 3.2.1.22). Catalysed by alpha-galactosidase: SNE26_02830, SNE26_09920, SNE26_15315, SNE26_16290, SNE26_17210, SNE26_18070.
- D-Gal alpha 1->6D-Gal alpha 1->6D-Glucose <=> D-Galactose. D-Gal alpha 1->6D-Gal alpha 1->6D-Glucose + H2O <=> D-Galactose + Melibiose (R05549, EC 3.2.1.22). Catalysed by alpha-galactosidase: SNE26_02830, SNE26_09920, SNE26_15315, SNE26_16290, SNE26_17210, SNE26_18070.
- Raffinose <=> Stachyose. Stachyose + H2O <=> Raffinose + D-Galactose (R03634, EC 3.2.1.22). Catalysed by alpha-galactosidase: SNE26_02830, SNE26_09920, SNE26_15315, SNE26_16290, SNE26_17210, SNE26_18070.
- sn-Glycerol 3-phosphate <=> Glycerone phosphate. sn-Glycerol 3-phosphate + NAD+ <=> Glycerone phosphate + NADH + H+ (R00842, EC 1.1.1.94). Catalysed by glycerol-3-phosphate dehydrogenase (NAD(P)+): SNE26_26100.
- sn-Glycerol 3-phosphate <=> Glycerone phosphate. sn-Glycerol 3-phosphate + NADP+ <=> Glycerone phosphate + NADPH + H+ (R00844, EC 1.1.1.94). Catalysed by glycerol-3-phosphate dehydrogenase (NAD(P)+): SNE26_26100.
- sn-Glycerol 3-phosphate <=> Glycerol. ATP + Glycerol <=> ADP + sn-Glycerol 3-phosphate (R00847, EC 2.7.1.30). Catalysed by glycerol kinase: glpK (SNE26_12620).
- sn-Glycerol 3-phosphate <=> Glycerone phosphate. sn-Glycerol 3-phosphate + FAD <=> Glycerone phosphate + FADH2 (R00848, EC 1.1.5.3). Catalysed by glycerol-3-phosphate dehydrogenase: SNE26_12615.
- sn-Glycerol 3-phosphate <=> 1-Acyl-sn-glycerol 3-phosphate. Acyl phosphate + sn-Glycerol 3-phosphate <=> 1-Acyl-sn-glycerol 3-phosphate + Orthophosphate (R12241, EC 2.3.1.275). Catalysed by acyl phosphate:glycerol-3-phosphate acyltransferase: plsY (SNE26_00985).
- 1,2-Diacyl-sn-glycerol <=> Phosphatidate. ATP + 1,2-Diacyl-sn-glycerol <=> ADP + Phosphatidate (R02240, EC 2.7.1.107). Catalysed by diacylglycerol kinase (ATP): SNE26_21645.
- N-Acetyl-D-glucosamine 6-phosphate <=> D-Glucosamine 6-phosphate. N-Acetyl-D-glucosamine 6-phosphate + H2O <=> D-Glucosamine 6-phosphate + Acetate (R02059, EC 3.5.1.25). Catalysed by N-acetylglucosamine-6-phosphate deacetylase: nagA (SNE26_15440), nagA (SNE26_28335).
- N-Acetyl-D-glucosamine 6-phosphate <=> N-Acetylmuramic acid 6-phosphate. (R)-Lactate + N-Acetyl-D-glucosamine 6-phosphate <=> N-Acetylmuramic acid 6-phosphate + H2O (R08555, EC 4.2.1.126). Catalysed by N-acetylmuramic acid 6-phosphate etherase: murQ (SNE26_22010).
- Phytic acid <=> D-myo-Inositol 1,2,4,5,6-pentakisphosphate. Phytic acid + H2O <=> D-myo-Inositol 1,2,4,5,6-pentakisphosphate + Orthophosphate (R03371, EC 3.1.3.8). Catalysed by 3-phytase: SNE26_26810.
- Lactosylceramide <=> Globotriaosylceramide. H2O + Globotriaosylceramide <=> D-Galactose + Lactosylceramide (R05961, EC 3.2.1.22). Catalysed by alpha-galactosidase: SNE26_02830, SNE26_09920, SNE26_15315, SNE26_16290, SNE26_17210, SNE26_18070.
- Globotriaosylceramide <=> Globoside. H2O + Globoside <=> N-Acetyl-D-galactosamine + Globotriaosylceramide (R05963, EC 3.2.1.52). Catalysed by hexosaminidase: SNE26_05830, SNE26_08615, SNE26_09505, SNE26_12270, SNE26_12295, SNE26_15965, SNE26_16015, SNE26_26005, SNE26_26210.
- GM3 <=> GM2. GM2 + H2O <=> GM3 + N-Acetyl-D-galactosamine (R06004, EC 3.2.1.52). Catalysed by hexosaminidase: SNE26_05830, SNE26_08615, SNE26_09505, SNE26_12270, SNE26_12295, SNE26_15965, SNE26_16015, SNE26_26005, SNE26_26210.
